Tryptophan metabolism in Homo sapiens
Subsystem of blankName (saracardoso/Metabolic_Models), a genome-scale metabolic model of Homo sapiens. It holds 14 reactions and 19 genes.

reaction | equation | compartment | EC | gene rule | PMID
MAR03164 | crotonyl-CoA + H2O → (S)-3-hydroxybutyryl-CoA | mitochondria | 4.2.1.17 | HADHA and EHHADH and ECHS1 | 1735445, 8012501, 8188243, 13295248
MAR03166 | (S)-3-hydroxybutyryl-CoA + NAD+ → acetoacetyl-CoA + H+ + NADH | mitochondria | 1.1.1.35, 1.1.1.211 | HSD17B10 and HADHA and HADH | 10231530, 10329704, 1651711, 1735445, 6773478, 7150615, 8188243, 8687463, 9553139, 8687463, 10231530
MAR03885 | acetoacetyl-CoA + CoA → 2 acetyl-CoA | mitochondria | 2.3.1.9 | ACAT1 | 10064897, 10806397, 1121274, 11330060, 15733928, 1679347, 16927236, 17236799, 1735445, 1979337, 3194209, 6131897, 6378901, 7911016, 8241273, 3709573 Closed in the default model.
MAR04250 | 2-amino-3-carboxymuconate semialdehyde → H+ + H2O + quinolinate | cytosol | - | - | -
MAR08091 | 3-hydroxy-L-kynurenine + H+ → 3-hydroxykynurenamine + CO2 | cytosol | 4.1.1.28 | DDC | -
MAR08092 | 3-hydroxykynurenamine + O2 → 4,8-dihydroxyquinoline + H+ + H2O2 + NH3 | cytosol | 1.4.3.4 | MAOB or MAOA | -
MAR08563 | H2O + indole-3-acetaldehyde + NAD+ → 2 H+ + indoleacetate + NADH | mitochondria | 1.2.1.4, 1.2.1.5 | ALDH2 or ALDH1B1 or ALDH7A1 | - Closed in the default model.
MAR08564 | AKG + kynurenine → 4-(2-aminophenyl)-2,4-dioxobutanoate + glutamate | cytosol | 2.6.1.7 | AADAT or KYAT3 or KYAT1 | - Closed in the default model.
MAR08565 | 4-(2-aminophenyl)-2,4-dioxobutanoate → 4-hydroxy-2-quinolinecarboxylic acid + H2O | cytosol | - | - | - Closed in the default model.
MAR08566 | H+ + melatonin + NADPH + O2 → 6-hydroxymelatonin + H2O + NADP+ | cytosol | 1.14.14.1 | CYP1B1 or CYP1A1 or CYP1A2 or CYP2C19 | - Closed in the default model.
RE2426C | H2O + melatonin → 6-hydroxymelatonin + 2 H+ | cytosol | 3.4.21.59 | - | 12044950 Closed in the default model.
RE2439C | 4 H+ + 3 melatonin + 4 O2- → 3 formyl-N-acetyl-5-methoxykynurenamine + 2 H2O | cytosol | 2.5.1.18 | - | 12044950
RE2601C | H2O + melatonin → H+ + melatonin radical | cytosol | 3.4.15.1 | - | 12044950 Closed in the default model.
RE2746C | melatonin radical → cyclic-3-hydroxymelatonin + H+ | cytosol | - | - | 12044950 Closed in the default model.